One subsystem of AGORA2 Clostridium botulinum BKT015925, a genome-scale metabolic model of Clostridium botulinum BKT015925, version 2.01: 16 reactions and 20 genes.

reaction | equation | compartment | EC | gene rule | PMID
arabinose-5-phosphate isomerase | D-ribulose 5-phosphate(2-) <-> D-Arabinose 5-phosphate | cytosol | 5.3.1.13 | CBC4_RS03890 | -
L-arabinose isomerase | L-arabinose <-> L-Ribulose | cytosol | 5.3.1.4 | CBC4_RS03975 or WP_013724998.1 or CBC4_RS08475 | -
2-dehydro-3-deoxygluconokinase | 2-Dehydro-3-deoxy-D-gluconate + ATP -> 2-Dehydro-3-deoxy-D-gluconate 6-phosphate + ADP + H+ | cytosol | 2.7.1.178, 2.7.1.45 | CBC4_RS03905 | -
2-deoxy-D-gluconate 3-dehydrogenase | 2-Dehydro-3-deoxy-D-gluconate + NAD+ <-> 2,5-Diketo-3-deoxy-D-gluconate + H+ + NADH | cytosol | - | CBC4_RS03895 or WP_013724982.1 | -
2-deoxy-D-gluconate 3-dehydrogenase | 2-Deoxy-D-gluconate + NAD+ <-> 3-Dehydro-2-deoxy-D-gluconate + H+ + NADH | cytosol | - | CBC4_RS03895 or WP_013724982.1 | -
D ribose aldose ketose isomerase | D-ribose <-> D-ribulose | cytosol | - | CBC4_RS02375 | -
GDP-L-gulose-epimerase | GDP-L-gulose <-> GDP-L-galactose | cytosol | - | CBC4_RS03655 | -
D-Galactono-1,4-lactone hydroxyacylhydrolase | gamma-D-Galactonolactone + H2O <-> D-Galactonate + H+ | cytosol | - | WP_019278272.1 | -
ATP:D-galacturonate 1-phosphotransferase | ATP + D-Galacturonate <-> ADP + D-Galacturonate 1-phosphate | cytosol | - | CBC4_RS02785 or WP_013725731.1 | -
Lacaldehyde reductase (R-propane-1,2-diol forming), NADPH | H+ + (R)-lactaldehyde + NADPH <-> (R)-propane-1,2-diol + NADP+ | cytosol | 1.1.1.21 | CBC4_RS08645 | -
L-ribulose-5-phosphate 3-epimerase | L-Ribulose 5-phosphate <-> L-Xylulose 5-phosphate | cytosol | 5.1.3.22, 5.-.-.- | 929506.3.1815_38.peg | -
L-ribulose-phosphate 4-epimerase | L-Ribulose 5-phosphate <-> D-xylulose 5-phosphate(2-) | cytosol | 5.1.3.4 | CBC4_RS04355 | -
UDP galactose:undecaprenyl-phosphate galactose phosphotransferase | Undecaprenyl phosphate + UDP-D-galactose(2-) <-> alpha-D-Galactosyl-diphosphoundecaprenol + UMP | cytosol | - | CBC4_RS05095 | -
UDP-N-acetyl-D-glucosaminuronate 4-epimerase | UDP-N-acetyl-D-glucosaminouronate <-> UDP-N-acetyl-D-galactosaminuronic acid | cytosol | - | CBC4_RS03655 | -
UDPglucoseNAD+ oxidoreductase | H2O + 2 NAD+ + UDPglucose <-> 3 H+ + 2 NADH + UDP-D-glucuronate | cytosol | 1.1.1.22 | WP_013724931.1 or CBC4_RS03650 | -
xylose isomerase | aldehydo-D-xylose <-> D-xylulose | cytosol | 5.3.1.5 | WP_013726370.1 or CBC4_RS10995 | -

Subsystem: Pentose and glucuronate interconversions